Gut microbiome atlas model msp_0738: Reactions with no subsystem (part 1 of 2)
Organism: Prevotella sp. UBA2874 (metagenomic species pangenome msp_0738)
438 reactions.

reaction | equation | compartment | EC | gene rule | PMID
4-(4-Deoxy-beta-D-gluc-4-enuronosyl)-D-galacturonate lyase | 4-(4-Deoxy-beta-D-gluc-4-enuronosyl)-D-galacturonate -> 2 5-Dehydro-4-deoxy-D-glucuronate | cytosol | 4.2.2.6 | - | -
NADH:hydrogen-peroxide oxidoreductase | NADH + H2O2 + H+ -> 2 H2O + NAD | cytosol | 1.11.1.1 | - | -
Triphosphate phosphohydrolase | Phosphate + PPi -> H2O + Triphosphate | cytosol | 3.6.1.25, 3.6.1.1 | - | -
ATP:polyphosphate phosphotransferase | ADP + H+ + Triphosphate -> ATP + PPi | cytosol | 2.7.4.1 | - | -
adenylate kinase (Inorganic triphosphate) | AMP + H+ + Triphosphate <-> ADP + PPi | cytosol | 2.7.4.3 | - | -
ATP:D-fructose 6-phosphotransferase | ATP + D-Fructose -> ADP + D-fructose-6-phosphate | cytosol | 2.7.1.1, 2.7.1.4 | - | -
Pyrophosphate:D-fructose-6-phosphate 1-phosphotransferase | PPi + D-fructose-6-phosphate -> Phosphate + H+ + D-fructose-1,6-bisphosphate | cytosol | 2.7.1.90 | - | -
CTP:D-fructose-6-phosphate 1-phosphotransferase | CTP + D-fructose-6-phosphate -> CDP + D-fructose-1,6-bisphosphate | cytosol | 2.7.1.11 | - | -
CTP:pyruvate O2-phosphotransferase | Phosphoenolpyruvate + CDP -> Pyruvate + CTP | cytosol | 2.7.1.40 | - | -
Cystathionine L-homocysteine-lyase (deaminating) | H2O + Cystathionine <-> NH3 + Pyruvate + Homocysteine | cytosol | 4.4.1.8 | - | -
2-Acetolactate pyruvate-lyase (carboxylating) | TPP + ALCTT <-> Pyruvate + 2-Hydroxyethyl-ThPP | cytosol | 2.2.1.6 | - | -
rxn05938 | CoA + Pyruvate + Oxidizedferredoxin -> CO2 + Acetyl-CoA + H+ + Reducedferredoxin | cytosol | 1.2.7.1 | - | -
Acetyl-CoA:maltose O-acetyltransferase | Acetyl-CoA + Maltose -> CoA + Acetyl-maltose | cytosol | 2.3.1.79 | - | -
Acetyl-CoA:kanamycin-B N6'-acetyltransferase | Acetyl-CoA + Bekanamycin -> CoA + H+ + N6'-Acetylkanamycin-B | cytosol | 2.3.1.82 | - | -
Acyl-CoA:beta-D-galactoside 6-acetyltransferase | Acetyl-CoA + beta-D-Galactoside -> CoA + 6-Acetyl-beta-D-galactoside | cytosol | 2.3.1.18 | - | -
acetyl-CoA:2-arylethylamine N-acetyltransferase | Acetyl-CoA + 2-Arylethylamine -> CoA + N-Acetyl-2-arylethylamine | cytosol | 2.3.1.87 | - | -
Acetyl-CoA:2-deoxystreptamine-antibiotic N3'-acetyltransferase | Acetyl-CoA + 2-Deoxystreptamine antibiotic -> CoA + N3'-Acetyl-2-deoxystreptamine antibiotic | cytosol | 2.3.1.81 | - | -
Acetyl-CoA:heparan-alpha-D-glucosaminide N-acetyltransferase | Acetyl-CoA + Heparan sulfate alpha-D-glucosaminide <-> CoA + Heparan sulfate N-acetyl-alpha-D-glucosaminide | cytosol | 2.3.1.78 | - | -
D-glucose O-acetyltransferase | Acetyl-CoA + D-Glucose -> CoA + 6-Acetyl-D-glucose | cytosol | 2.3.1.79 | - | -
Spermidine acetyltransferase (N8) | Acetyl-CoA + Spermidine -> CoA + H+ + N8-Acetylspermidine | cytosol | 2.3.1.57 | - | -
Spermidine acetyltransferase (spermine) | 2 Acetyl-CoA + Spermine -> 2 CoA + 2 H+ + N1,N12-Diacetylspermine | cytosol | 2.3.1.57 | - | -
acetyl-CoA:phosphinothricin N-acetyltransferase | Acetyl-CoA + Phosphinothricin <-> CoA + N-Acetylphinothricin | cytosol | 2.3.1.183 | - | -
Biomass_Bacteria | 54.613 H2O + 59.98 ATP + 0.001787 NAD + 4.5e-05 NADH + 0.000335 NADPH + 0.000112 NADP + 0.000168 CoA + 0.01128 NH3 + 0.000223 FAD + 0.000223 Pyridoxal phosphate + 0.000223 S-Adenosyl-L-methionine + 0.000279 Acetyl-CoA + 0.2557 L-Glutamate + 0.000223 Heme + 0.003008 Mn2+ + 0.5953 Glycine + 0.003008 Zn2+ + 0.4991 L-Alanine + 0.2091 GTP + 0.3334 L-Lysine + 0.2342 L-Aspartate + 0.000223 GSH + 0.00376 Sulfate + 0.2874 L-Arginine + 0.1298 CTP + 0.2557 L-Glutamine + 0.2097 L-Serine + 0.000223 TPP + 0.003008 Cu2+ + 0.1493 L-Methionine + 0.1401 UTP + 0.004512 Ca2+ + 0.05523 L-Tryptophan + 0.18 L-Phenylalanine + 0.134 L-Tyrosine + 3.1e-05 Malonyl-CoA + 9.8e-05 Succinyl-CoA + 0.08899 L-Cysteine + 0.000223 Tetrahydrofolate + 0.004512 Cl- + 0.4378 L-Leucine + 0.02481 dATP + 0.03327 Putrescine + 0.0921 L-Histidine + 0.000223 5-10-Methylenetetrahydrofolate + 0.2148 L-Proline + 0.2342 L-Asparagine + 0.003008 Co2+ + 0.4119 L-Valine + 0.2465 L-Threonine + 0.000223 10-Formyltetrahydrofolate + 0.000223 Chorismate + 0.000223 Riboflavin + 0.02561 dGTP + 0.007519 Mg + 0.006744 Spermidine + 0.2823 L-Isoleucine + 0.000223 5-Methyltetrahydrofolate + 0.02561 dCTP + 0.02481 TTP + 0.000223 Siroheme + 5.5e-05 Bactoprenyl diphosphate + 0.006767 Fe2+ + 0.006767 fe3 + 0.001345 two linked disacharide tripeptide murein units (uncrosslinked, middle of chain) + 0.000605 two disacharide linked murein units, tripeptide crosslinked tetrapeptide (A2pm->D-ala) (middle of chain) + 0.005381 two linked disacharide tetrapeptide murein units (uncrosslinked, middle of chain) + 0.005448 two disacharide linked murein units, tetrapeptide corsslinked tetrapeptide (A2pm->D-ala) (middle of chain) + 0.000673 three disacharide linked murein units (tetrapeptide crosslinked tetrapeptide (A2pm->D-ala) & tetrapeptide corsslinked tetrapeptide (A2pm->D-ala)) (middle of chain) -> 59.81 ADP + 58.8062 Phosphate + 0.7498 PPi + 59.81 H+ + Biomass | cytosol | - | - | -
L-Glutamate:ferredoxin oxidoreductase (transaminating) | 2 L-Glutamate + Oxidizedferredoxin <-> 2-Oxoglutarate + L-Glutamine + 2 H+ + Reducedferredoxin | cytosol | 1.4.7.1 | - | -
4-Hydroxy-L-glutamate:2-oxoglutarate aminotransferase | 2-Oxoglutarate + 4-Hydroxy-L-glutamate <-> L-Glutamate + 4-Hydroxy-2-oxoglutarate | cytosol | 2.6.1.23, 2.6.1.1 | - | -
10-Formyltetrahydrofolate:L-glutamate ligase (ADP-forming) | ATP + L-Glutamate + 10-Formyltetrahydrofolate -> ADP + Phosphate + H+ + 10-Formyl-THF-L-glutamate | cytosol | 6.3.2.12, 6.3.2.17 | - | -
10-Formyltetrahydrofolyl L-glutamate:L-glutamate gamma-ligase | ATP + L-Glutamate + 10-Formyl-THF-L-glutamate -> ADP + Phosphate + H+ + 10-Formyl-THF-polyglutamate | cytosol | 6.3.2.17 | - | -
Oxalosuccinate:NADP+ oxidoreductase (decarboxylating) | NADPH + CO2 + 2-Oxoglutarate -> NADP + 2 H+ + Oxalosuccinate | cytosol | 1.1.1.42 | - | -
2-oxoglutarate synthase (rev) | CO2 + H+ + Succinyl-CoA + Reducedferredoxin <-> CoA + 2-Oxoglutarate + Oxidizedferredoxin | cytosol | 1.2.7.3 | - | -
rxn11732 | NADH + 2-Oxoglutarate + H+ -> NAD + 2-Hydroxyglutarate | cytosol | 1.1.1.95 | - | -
Reduced ferredoxin:H+ oxidoreductase | 2 Oxidizedferredoxin + H2 -> 2 H+ + 2 Reducedferredoxin | cytosol | 1.12.7.2 | - | -
Hydrogen-sulfide:ferredoxin oxidoreductase | 7 H+ + Sulfite + 3 Reducedferredoxin -> 3 H2O + H2S + 3 Oxidizedferredoxin | cytosol | 1.8.7.1 | - | -
protein N6-(octanoyl)lysine:sulfur sulfurtransferase | 2 S-Adenosyl-L-methionine + 2 H2S + Protein N6-(octanoyl)lysine -> 2 L-Methionine + 2 5'-Deoxyadenosine + Protein N6-(lipoyl)lysine | cytosol | 2.8.1.8 | - | -
Formate acetyltransferase-glycine | S-Adenosyl-L-methionine + Dihydroflavodoxin + [Formate C-acetyltransferase]-glycine <-> L-Methionine + 5'-Deoxyadenosine + Flavodoxin semiquinone + [Formate C-acetyltransferase]-glycin-2-yl radical | cytosol | 1.97.1.4 | - | -
L-methionine:thioredoxin-disulfide S-oxidoreductase | H2O + L-Methionine + trdox <-> trdrd + L-Methionine (S)-S-oxide | cytosol | 1.8.4.11, 1.8.4.13 | - | -
APSPTi | APS + trdrd -> AMP + Sulfite + trdox | cytosol | 1.8.4.10 | - | -
peptide-L-methionine:thioredoxin-disulfide S-oxidoreductase | H2O + trdox + Peptide-L-methionine <-> trdrd + Peptide-L-methionine (S)-S-oxide | cytosol | 1.8.4.11 | - | -
cysteine synthase (Thiosulfate) | H2S2O3 + O-Acetyl-L-serine + trdrd -> Acetate + Sulfite + L-Cysteine + trdox | cytosol | 4.2.99.8, 2.5.1.47, 2.5.1.49 | - | -
thiazole phosphate synthesis (xylulose 5-phosphate), yeast-specific | Glycine + H+ + L-Cysteine + D-Xylulose5-phosphate + O-Acetyl-L-homoserine -> 3 H2O + CO2 + NH3 + Pyruvate + Acetate + GABA + 4-Methyl-5--2-phosphoethyl-thiazole | cytosol | - | - | -
Phosphoenolpyruvate:protein-L-histidine N-pros-phosphotransferase | Pyruvate + H+ + Protein N-pros-phosphohistidine -> Phosphoenolpyruvate + Protein histidine | cytosol | 2.7.3.9 | - | -
UTP:pyruvate O2-phosphotransferase | UDP + Phosphoenolpyruvate -> Pyruvate + UTP | cytosol | 2.7.1.40 | - | -
PDH2 | CoA + Pyruvate + FMN + H+ -> CO2 + Acetyl-CoA + FMNH2 | cytosol | 1.2.7.1 | - | -
TMDSf | 5-10-Methylenetetrahydrofolate + dUMP + FMNH2 <-> FMN + Tetrahydrofolate + dTMP | cytosol | 2.1.1.45 | - | -
5,6,7,8-Tetrahydrofolate:NAD+ oxidoreductase | NAD + Tetrahydrofolate -> NADH + 3 H+ + Folate | cytosol | 1.5.1.3 | - | -
5,6,7,8-Tetrahydrofolate:NADP+ oxidoreductase | NADP + Tetrahydrofolate -> NADPH + 3 H+ + Folate | cytosol | 1.5.1.3 | - | -
glycine-cleavage system (lipoamide) irreversible, mitochondrial | Tetrahydrofolate + S-aminomethyldihydrolipoamide <-> NH3 + 5-10-Methylenetetrahydrofolate + Dihydrolipoamide | cytosol | 2.1.2.10 | - | -
5-Methyltetrahyfrofolate:(acceptor) oxidoreductase | 5-10-Methylenetetrahydrofolate + FADH2 <-> FAD + 5-Methyltetrahydrofolate | cytosol | 1.5.1.20, 1.7.99.5 | - | -
Dihydrolipoamide:NAD+ oxidoreductase | NAD + Dihydrolipoamide <-> NADH + H+ + Lipoamide | cytosol | 1.8.1.4 | - | -
glycine-cleavage complex (lipoamide), mitochondrial | Glycine + H+ + Lipoamide <-> CO2 + S-aminomethyldihydrolipoamide | cytosol | 1.4.4.2 | - | -
rxn90004 | Pyruvate + dCTP <-> Phosphoenolpyruvate + dCDP | cytosol | 2.7.1.40 | - | -
ITP:pyruvate O2-phosphotransferase | Phosphoenolpyruvate + IDP -> Pyruvate + ITP | cytosol | 2.7.1.40 | - | -
rxn90005 | Pyruvate + TTP <-> Phosphoenolpyruvate + dTDP | cytosol | 2.7.1.40 | - | -
ITP:D-fructose-6-phosphate 1-phosphotransferase | ITP + D-fructose-6-phosphate -> IDP + D-fructose-1,6-bisphosphate | cytosol | 2.7.1.11 | - | -
adentylate kinase (ITP) | AMP + ITP <-> ADP + IDP | cytosol | 2.7.4.3 | - | -
ITP:Sedoheptulose 7-phosphate 1-phosphotransferase | ITP + Sedoheptulose7-phosphate -> IDP + Sedoheptulose 1,7-bisphosphate | cytosol | 2.7.1.11 | - | -
UTP:D-fructose-6-phosphate 1-phosphotransferase | UTP + D-fructose-6-phosphate -> UDP + D-fructose-1,6-bisphosphate | cytosol | 2.7.1.11 | - | -
UTP:Sedoheptulose 7-phosphate 1-phosphotransferase | UTP + Sedoheptulose7-phosphate -> UDP + Sedoheptulose 1,7-bisphosphate | cytosol | 2.7.1.11 | - | -
UDP-N-acetylglucosamine diphosphorylase | UTP + N-Acetyl-D-glucosamine1-phosphate <-> PPi + UDP-N-acetyl-D-galactosamine | cytosol | 2.7.7.23 | - | -
UDP-N-acetyl-D-galactosamine:D-glucuronyl-N-acetyl-1,3-beta-D- | UDP-N-acetyl-D-galactosamine + D-Glucuronyl-N-acetyl-1,3-beta-D-galactosaminylproteoglycan <-> UDP + N-Acetyl-beta-D-galactosaminyl-1,4-beta-D-glucuronyl-N-acetyl-1,3- beta-D-galactosaminylproteoglycan | cytosol | 2.4.1.175 | - | -
UDP-N-acetyl-D-galactosamine pyrophosphohydrolase (periplasm) | H2O + UDP-N-acetyl-D-galactosamine -> UMP + N-Acetyl-D-galactosamine 1-phosphate | cytosol | 3.6.1.45 | - | -
UDPMurAc(oyl-L-Ala-D-gamma-Glu-L-Lys-D-Ala-D-Ala):undecaprenyl- | Undecaprenylphosphate + UDP-N-acetylmuramoyl-L-alanyl-D-glutamyl-L-lysyl-D-alanyl-D-alanine <-> UMP + N-acetylmuramoyl-L-alanyl-D-glutamyl-L-lysyl-D-alanyl-D-alanine-diphosphoundecaprenol | cytosol | 2.7.8.13 | - | -
UDP-N-acetylglucosamine-N-acetylmuramyl-(pentapeptide)pyrophosphoryl-undecaprenol N-acetylglucosamine transferase | UDP-N-acetylglucosamine + N-acetylmuramoyl-L-alanyl-D-glutamyl-L-lysyl-D-alanyl-D-alanine-diphosphoundecaprenol <-> UDP + Undecaprenyl-diphospho-N-acetylmuramoyl-(N-acetylglucosamine)-L-alanyl-D-glutamyl-L-lysyl-D-alanyl-D-alanine | cytosol | 2.4.1.227 | - | -
Undecaprenyl-diphospho-N-acetylmuramoyl-(N-acetylglucosamine)- | ATP + NH3 + Undecaprenyl-diphospho-N-acetylmuramoyl-(N-acetylglucosamine)-L-alanyl-D-glutamyl-L-lysyl-D-alanyl-D-alanine -> ADP + Phosphate + H+ + Undecaprenyl-diphospho-N-acetylmuramoyl-(N-acetylglucosamine)-L-alanyl-D-glutaminyl-L-lysyl-D-alanyl-D-alanine | cytosol | 6.3.1.2 | - | -
N-acetyl-D-galactosamine 1-phosphatase (periplasm) | H2O + N-Acetyl-D-galactosamine 1-phosphate -> Phosphate + H+ + N-Acetyl-D-chondrosamine | cytosol | 3.1.3.10 | - | -
phosphopantothenate-cysteine ligase | CTP + L-Cysteine + 4-phosphopantothenate -> Phosphate + H+ + CDP + (R)-4'-Phosphopantothenoyl-L-cysteine | cytosol | 6.3.2.5 | - | -
peptide-methionine:thioredoxin-disulfide S-oxidoreductase | H2O + trdox + Peptide-L-methionine <-> trdrd + Peptide-L-methionine (R)-S-oxide | cytosol | 1.8.4.12 | - | -
2'-Deoxyribonucleoside diphosphate:oxidized-thioredoxin | trdrd + Ribonucleoside diphosphate -> H2O + 2'-Deoxyribonucleoside diphosphate + trdox | cytosol | 1.17.4.1 | - | -
2'-Deoxyribonucleoside triphosphate:oxydized-thioredoxin | Ribonucleoside triphosphate + trdrd -> H2O + 2'-Deoxyribonucleoside triphosphate + trdox | cytosol | 1.17.4.2 | - | -
Ferredoxin:NADP+ oxidoreductase | NADP + H+ + Reducedferredoxin <-> NADPH + Oxidizedferredoxin | cytosol | 1.18.1.2 | - | -
2-oxobutanoate:ferredoxin 2-oxidoreductase (CoA-propionylating) | CoA + 2-Oxobutyrate + Oxidizedferredoxin <-> CO2 + H+ + Propionyl-CoA + Reducedferredoxin | cytosol | 1.2.7.1, 1.2.7.2 | - | -
Hydrogen-sulfide:ferredoxin oxidoreductase | 3 H2O + Selenide + 6 Oxidizedferredoxin <-> 6 H+ + Selenite + 6 Reducedferredoxin | cytosol | 1.8.7.1 | - | -
(S)-2-Aceto-2-hydroxybutanoate pyruvate-lyase (carboxylating) | 2-Oxobutyrate + 2-Hydroxyethyl-ThPP -> TPP + 2-Aceto-2-hydroxybutanoate | cytosol | 2.2.1.6 | - | -
D-xylulose-5-phosphate:thiamin diphosphate | TPP + D-Xylulose5-phosphate <-> Glyceraldehyde3-phosphate + 2-(1,2-Dihydroxyethyl)-TPP | cytosol | 2.2.1.1, 2.2.1.3 | - | -
D-Sedoheptulose-7-phosphate:thiamin diphosphate | TPP + Sedoheptulose7-phosphate <-> ribose-5-phosphate + 2-(1,2-Dihydroxyethyl)-TPP | cytosol | 2.2.1.1 | - | -
thiamin diphosphatase, extracellular | 2 H2O + TPP -> 2 Phosphate + 2 H+ + Thiamin | cytosol | 3.1.3.2 | - | -
L-Serine hydro-lyase (adding homocysteine) | L-Serine + Homocysteine -> H2O + Cystathionine | cytosol | 4.2.1.22 | - | -
CTP:Sedoheptulose 7-phosphate 1-phosphotransferase | CTP + Sedoheptulose7-phosphate -> CDP + Sedoheptulose 1,7-bisphosphate | cytosol | 2.7.1.11 | - | -
CDP-diacylglycerol synthetase (n-C12:0) | CTP + 1,2-didodecanoyl-sn-glycerol 3-phosphate <-> PPi + CDP-1,2-didodecanoylglycerol | cytosol | 2.7.7.41 | - | -
Phosphatidylserine syntase (n-C12:0) | L-Serine + CDP-1,2-didodecanoylglycerol -> CMP + H+ + phosphatidylserine didodecanoyl | cytosol | 2.7.8.8 | - | -
Phosphatidylserine decarboxylase (n-C12:0) | 2 H+ + phosphatidylserine didodecanoyl <-> CO2 + phosphatidylethanolamine didodecanoyl | cytosol | 4.1.1.65 | - | -
CDP-diacylglycerol synthetase (n-C14:0) | CTP + 1,2-ditetradecanoyl-sn-glycerol 3-phosphate <-> PPi + CDP-1,2-ditetradecanoylglycerol | cytosol | 2.7.7.41 | - | -
Phosphatidylserine syntase (n-C14:0) | L-Serine + CDP-1,2-ditetradecanoylglycerol -> CMP + H+ + phosphatidylserine ditetradecanoyl | cytosol | 2.7.8.8 | - | -
Phosphatidylserine decarboxylase (n-C14:0) | 2 H+ + phosphatidylserine ditetradecanoyl <-> CO2 + phosphatidylethanolamine ditetradecanoyl | cytosol | 4.1.1.65 | - | -
CDP-diacylglycerol synthetase (n-C14:1) | CTP + 1,2-ditetradec-7-enoyl-sn-glycerol 3-phosphate <-> PPi + CDP-1,2-ditetradec-7-enoylglycerol | cytosol | 2.7.7.41 | - | -
Phosphatidylserine syntase (n-C14:1) | L-Serine + CDP-1,2-ditetradec-7-enoylglycerol -> CMP + H+ + phosphatidylserine ditetradec-7-enoyl | cytosol | 2.7.8.8 | - | -
Phosphatidylserine decarboxylase (n-C14:1) | 2 H+ + phosphatidylserine ditetradec-7-enoyl <-> CO2 + phosphatidylethanolamine ditetradec-7-enoyl | cytosol | 4.1.1.65 | - | -
CDP-diacylglycerol synthetase (n-C16:0) | CTP + 1,2-dihexadecanoyl-sn-glycerol 3-phosphate <-> PPi + CDP-1,2-dihexadecanoylglycerol | cytosol | 2.7.7.41 | - | -
Phosphatidylserine syntase (n-C16:0) | L-Serine + CDP-1,2-dihexadecanoylglycerol -> CMP + H+ + phosphatidylserine dihexadecanoyl | cytosol | 2.7.8.8 | - | -
Phosphatidylserine decarboxylase (n-C16:0) | 2 H+ + phosphatidylserine dihexadecanoyl <-> CO2 + phosphatidylethanolamine dihexadecanoyl | cytosol | 4.1.1.65 | - | -
CDP-diacylglycerol synthetase (n-C16:1) | CTP + 1,2-dihexadec-9-enoyl-sn-glycerol 3-phosphate <-> PPi + CDP-1,2-dihexadec-9-enoylglycerol | cytosol | 2.7.7.41 | - | -
Phosphatidylserine syntase (n-C16:1) | L-Serine + CDP-1,2-dihexadec-9-enoylglycerol -> CMP + H+ + phosphatidylserine dihexadec-9-enoyl | cytosol | 2.7.8.8 | - | -
Phosphatidylserine decarboxylase (n-C16:1) | 2 H+ + phosphatidylserine dihexadec-9-enoyl <-> CO2 + phosphatidylethanolamine dihexadec-9enoyl | cytosol | 4.1.1.65 | - | -
CDP-diacylglycerol synthetase (n-C18:0) | CTP + 1,2-dioctadecanoyl-sn-glycerol 3-phosphate <-> PPi + CDP-1,2-dioctadecanoylglycerol | cytosol | 2.7.7.41 | - | -
Phosphatidylserine syntase (n-C18:0) | L-Serine + CDP-1,2-dioctadecanoylglycerol -> CMP + H+ + phosphatidylserine dioctadecanoyl | cytosol | 2.7.8.8 | - | -
Phosphatidylserine decarboxylase (n-C18:0) | 2 H+ + phosphatidylserine dioctadecanoyl <-> CO2 + phosphatidylethanolamine dioctadecanoyl | cytosol | 4.1.1.65 | - | -
CDP-diacylglycerol synthetase (n-C18:1) | CTP + 1,2-dioctadec-11-enoyl-sn-glycerol 3-phosphate <-> PPi + CDP-1,2-dioctadec-11-enoylglycerol | cytosol | 2.7.7.41 | - | -
Phosphatidylserine syntase (n-C18:1) | L-Serine + CDP-1,2-dioctadec-11-enoylglycerol -> CMP + H+ + phosphatidylserine dioctadec-11-enoyl | cytosol | 2.7.8.8 | - | -
Phosphatidylserine decarboxylase (n-C18:1) | 2 H+ + phosphatidylserine dioctadec-11-enoyl <-> CO2 + phosphatidylethanolamine dioctadec-11-enoyl | cytosol | 4.1.1.65 | - | -
ribonucleoside-triphosphate reductase (CTP) (flavodoxin) | CTP + flavodoxin (reduced) <-> H2O + dCTP + flavodoxin (oxidized) | cytosol | - | - | -
flavodoxin reductase (NADPH) | NADPH + H+ + flavodoxin (oxidized) <-> NADP + flavodoxin (reduced) | cytosol | 1.18.1.2 | - | -
ribonucleoside-triphosphate reductase (ATP) (flavodoxin) | ATP + flavodoxin (reduced) <-> H2O + dATP + flavodoxin (oxidized) | cytosol | - | - | -
rxn90003 | H+ + dATP + 3-Phosphoglycerate <-> dADP + 1,3-Bisphospho-D-glycerate | cytosol | 2.7.2.3 | - | -
rxn90002 | H+ + 3-Phosphoglycerate + dGTP <-> 1,3-Bisphospho-D-glycerate + dGDP | cytosol | 2.7.2.3 | - | -
mevalonate kinase (ctp) | CTP + Mevalonic acid -> CDP + 5-phosphomevalonate | cytosol | 2.7.1.36 | - | -
isoheptadecanoyl-phosphatidate cytidylyltransferase | CTP + 1,2-diisoheptadecanoyl-sn-glycerol 3-phosphate <-> PPi + CDP-1,2-diisoheptadecanoylglycerol | cytosol | 2.7.7.41 | - | -
isoheptadecanoyl-CDPdiacylglycerol-serine O-phosphatidyltransferase | L-Serine + CDP-1,2-diisoheptadecanoylglycerol -> CMP + H+ + Diisoheptadecanoylphosphatidylserine | cytosol | 2.7.8.8 | - | -
anteisoheptadecanoyl-phosphatidate cytidylyltransferase | CTP + 1,2-dianteisoheptadecanoyl-sn-glycerol 3-phosphate <-> PPi + CDP-1,2-dianteisoheptadecanoylglycerol | cytosol | 2.7.7.41 | - | -
anteisoheptadecanoyl-CDPdiacylglycerol-serine O-phosphatidyltransferase | L-Serine + CDP-1,2-dianteisoheptadecanoylglycerol -> CMP + H+ + Dianteisoheptadecanoylphosphatidylserine | cytosol | 2.7.8.8 | - | -
isotetradecanoyl-phosphatidate cytidylyltransferase | CTP + 1,2-diisotetradecanoyl-sn-glycerol 3-phosphate <-> PPi + CDP-1,2-diisotetradecanoylglycerol | cytosol | 2.7.7.41 | - | -
isotetradecanoyl-CDPdiacylglycerol-serine O-phosphatidyltransferase | L-Serine + CDP-1,2-diisotetradecanoylglycerol -> CMP + H+ + Diisotetradecanoylphosphatidylserine | cytosol | 2.7.8.8 | - | -
isopentadecanoyl-phosphatidate cytidylyltransferase | CTP + 1,2-diisopentadecanoyl-sn-glycerol 3-phosphate <-> PPi + CDP-1,2-diisopentadecanoylglycerol | cytosol | 2.7.7.41 | - | -
isopentadecanoyl-CDPdiacylglycerol-serine O-phosphatidyltransferase | L-Serine + CDP-1,2-diisopentadecanoylglycerol -> CMP + H+ + Diisopentadecanoylphosphatidylserine | cytosol | 2.7.8.8 | - | -
anteisopentadecanoyl-phosphatidate cytidylyltransferase | CTP + 1,2-dianteisopentadecanoyl-sn-glycerol 3-phosphate <-> PPi + CDP-1,2-dianteisopentadecanoylglycerol | cytosol | 2.7.7.41 | - | -
anteisopentadecanoyl-CDPdiacylglycerol-serine O-phosphatidyltransferase | L-Serine + CDP-1,2-dianteisopentadecanoylglycerol -> CMP + H+ + Dianteisopentadecanoylphosphatidylserine | cytosol | 2.7.8.8 | - | -
isohexadecanoyl-phosphatidate cytidylyltransferase | CTP + 1,2-diisohexadecanoyl-sn-glycerol 3-phosphate <-> PPi + CDP-1,2-diisohexadecanoylglycerol | cytosol | 2.7.7.41 | - | -
isohexadecanoyl-CDPdiacylglycerol-serine O-phosphatidyltransferase | L-Serine + CDP-1,2-diisohexadecanoylglycerol -> CMP + H+ + Diisohexadecanoylphosphatidylserine | cytosol | 2.7.8.8 | - | -
D-Glucose-6-phosphate ketol-isomerase | D-glucose-6-phosphate <-> D-fructose-6-phosphate | cytosol | 5.3.1.9 | - | -
D-Mannose-6-phosphate ketol-isomerase | D-mannose-6-phosphate <-> D-fructose-6-phosphate | cytosol | 5.3.1.8 | - | -
6-Phospho-beta-D-glucosyl-(1,4)-D-gluxose glucohydrolase | H2O + cellobiose 6-phoshate -> D-Glucose + D-glucose-6-phosphate | cytosol | 3.2.1.86 | - | -
Amylomaltase (maltohexaose) | Maltose + Maltohexaose <-> D-Glucose + Maltoheptaose | cytosol | 2.4.1.25 | - | -
Glucokinase | ATP + D-Glucose -> ADP + beta-D-Glucose 6-phosphate | cytosol | 2.7.1.2 | - | -
beta-glucosidase (methyl-alpha-D-glucoside) | H2O + alpha-Methyl-D-glucoside <-> D-Glucose + Methanol | cytosol | 3.2.1.21 | - | -
beta-glucosidase | H2O + beta-Methylglucoside <-> D-Glucose + Methanol | cytosol | 3.2.1.21 | - | -
Protein-L-glutamate-O4-methyl-ester acylhydrolase | H2O + Protein glutamate methyl ester <-> H+ + Methanol + Protein glutamate | cytosol | 3.1.1.61 | - | -
S-Adenosyl-L-methionine:protein-L-glutamate O-methyltransferase | S-Adenosyl-L-methionine + Protein glutamate -> S-Adenosyl-homocysteine + Protein glutamate methyl ester | cytosol | 2.1.1.80 | - | -
uroporphyrinogen methyltransferase | 2 S-Adenosyl-L-methionine + UroporphyrinogenIII <-> 2 S-Adenosyl-homocysteine + 4 H+ + Sirohydrochlorin | cytosol | 2.1.1.107 | - | -
sirohydrochlorin ferrochelatase | Fe2+ + Sirohydrochlorin <-> 2 H+ + Siroheme | cytosol | - | - | -
1L-myo-Inositol-1-phosphate lyase (isomerizing) | Inositol 1-phosphate <-> D-glucose-6-phosphate | cytosol | 5.5.1.4 | - | -
Glycerophosphodiester glycerophosphohydrolase | H2O + Glycerophosphodiester -> Alcohol + Glycerol-3-phosphate | cytosol | 3.1.4.46 | - | -
thiol-containing-reductant:hydroperoxide oxidoreductase | H2O + Alcohol + R-S-S-R -> 2 RSH + ROOH | cytosol | 1.11.1.15 | - | -
thiol-containing-reductant:hydroperoxide oxidoreductase | 2 RSH + ROOH <-> H2O + ROH + R-S-S-R | cytosol | 1.11.1.15 | - | -
G3POA_BS | Glycerol-3-phosphate + 0.1 Palmitoyl-CoA + 0.03 strcoa + 0.03 Myristoyl-CoA + 0.07 fa11coa + 0.17 fa12coa + 0.01 fa1coa + 0.2 fa3coa + 0.34 fa4coa + 0.05 fa6coa <-> CoA + 0.01 1ag3p_BS | cytosol | 2.3.1.15 | - | -
glycerol-3-phosphate O-acyltransferase | Glycerol-3-phosphate + 0.1 Palmitoyl-CoA + 0.03 strcoa + 0.03 Myristoyl-CoA + 0.07 Iso-C17:0 CoA + 0.17 Anteiso-C17:0 CoA + 0.01 Iso-C14:0 CoA + 0.2 Iso-C15:0 CoA + 0.34 Anteiso-C15:0 CoA + 0.05 Iso-C16:0 CoA <-> CoA + 0.01 1ag3p_BS | cytosol | 2.3.1.15 | - | -
glycerol-3-phosphate acyltransferase (C12:0) | Glycerol-3-phosphate + Dodecanoyl-ACP -> ACP + 1-dodecanoyl-sn-glycerol 3-phosphate | cytosol | 2.3.1.15 | - | -
1-tetradec-7-enoyl-sn-glycerol 3-phosphate O-acyltransferase (n-C14:1) | Tetradecenoyl-ACP + 1-tetradec-7-enoyl-sn-glycerol 3-phosphate <-> ACP + 1,2-ditetradec-7-enoyl-sn-glycerol 3-phosphate | cytosol | 2.3.1.51 | - | -
1-octadec-7-enoyl-sn-glycerol 3-phosphate O-acyltransferase (n-C18:1) | Octadecenoyl-ACP + 1-octadec-11-enoyl-sn-glycerol 3-phosphate <-> ACP + 1,2-dioctadec-11-enoyl-sn-glycerol 3-phosphate | cytosol | 2.3.1.51 | - | -
glycerol-3-phosphate acyltransferase (C14:1) | Glycerol-3-phosphate + Tetradecenoyl-ACP <-> ACP + 1-tetradec-7-enoyl-sn-glycerol 3-phosphate | cytosol | 2.3.1.15 | - | -
glycerol-3-phosphate acyltransferase (C18:1) | Glycerol-3-phosphate + Octadecenoyl-ACP <-> ACP + 1-octadec-11-enoyl-sn-glycerol 3-phosphate | cytosol | 2.3.1.15 | - | -
1-tetradecanoyl-sn-glycerol 3-phosphate O-acyltransferase (n-C12:0) | Dodecanoyl-ACP + 1-dodecanoyl-sn-glycerol 3-phosphate -> ACP + 1,2-didodecanoyl-sn-glycerol 3-phosphate | cytosol | 2.3.1.51 | - | -
glycerol-3-phosphate acyltransferase (C14:0) | Glycerol-3-phosphate + Myristoyl-ACP -> ACP + 1-tetradecanoyl-sn-glycerol 3-phosphate | cytosol | 2.3.1.15 | - | -
1-tetradecanoyl-sn-glycerol 3-phosphate O-acyltransferase (n-C14:0) | Myristoyl-ACP + 1-tetradecanoyl-sn-glycerol 3-phosphate -> ACP + 1,2-ditetradecanoyl-sn-glycerol 3-phosphate | cytosol | 2.3.1.51 | - | -
myristoyl-1-acylglycerol-3-phosphate O-acyltransferase | Myristoyl-CoA + 1-tetradecanoyl-sn-glycerol 3-phosphate -> CoA + 1,2-ditetradecanoyl-sn-glycerol 3-phosphate | cytosol | 2.3.1.51 | - | -
glycerol-3-phosphate acyltransferase (C16:0) | Glycerol-3-phosphate + Palmitoyl-ACP -> ACP + 1-hexadecanoyl-sn-glycerol 3-phosphate | cytosol | 2.3.1.15 | - | -
1-hexadecanoyl-sn-glycerol 3-phosphate O-acyltransferase (n-C16:0) | Palmitoyl-ACP + 1-hexadecanoyl-sn-glycerol 3-phosphate -> ACP + 1,2-dihexadecanoyl-sn-glycerol 3-phosphate | cytosol | 2.3.1.51 | - | -
palmitoyl-1-acylglycerol-3-phosphate O-acyltransferase | Palmitoyl-CoA + 1-hexadecanoyl-sn-glycerol 3-phosphate -> CoA + 1,2-dihexadecanoyl-sn-glycerol 3-phosphate | cytosol | 2.3.1.51 | - | -
glycerol-3-phosphate acyltransferase (C16:1) | Glycerol-3-phosphate + Hexadecenoyl-ACP -> ACP + 1-hexadec-9-enoyl-sn-glycerol 3-phosphate | cytosol | 2.3.1.15 | - | -
1-hexadec-7-enoyl-sn-glycerol 3-phosphate O-acyltransferase (n-C16:1) | Hexadecenoyl-ACP + 1-hexadec-9-enoyl-sn-glycerol 3-phosphate -> ACP + 1,2-dihexadec-9-enoyl-sn-glycerol 3-phosphate | cytosol | 2.3.1.51 | - | -
glycerol-3-phosphate acyltransferase (C18:0) | Glycerol-3-phosphate + Octadecanoyl-ACP -> ACP + 1-octadecanoyl-sn-glycerol 3-phosphate | cytosol | 2.3.1.15 | - | -
1-octadecanoyl-sn-glycerol 3-phosphate O-acyltransferase (n-C18:0) | Octadecanoyl-ACP + 1-octadecanoyl-sn-glycerol 3-phosphate -> ACP + 1,2-dioctadecanoyl-sn-glycerol 3-phosphate | cytosol | 2.3.1.51 | - | -
stearoyl-1-acylglycerol-3-phosphate O-acyltransferase | strcoa + 1-octadecanoyl-sn-glycerol 3-phosphate -> CoA + 1,2-dioctadecanoyl-sn-glycerol 3-phosphate | cytosol | 2.3.1.51 | - | -
palmitoyl-glycerol-3-phosphate O-acyltransferase | Glycerol-3-phosphate + Palmitoyl-CoA -> CoA + 1-hexadecanoyl-sn-glycerol 3-phosphate | cytosol | 2.3.1.15 | - | -
myristoyl-glycerol-3-phosphate O-acyltransferase | Glycerol-3-phosphate + Myristoyl-CoA -> CoA + 1-tetradecanoyl-sn-glycerol 3-phosphate | cytosol | 2.3.1.15 | - | -
isoheptadecanoyl-glycerol-3-phosphate O-acyltransferase | Glycerol-3-phosphate + fa11coa -> CoA + 1-isoheptadecanoyl-sn-glycerol 3-phosphate | cytosol | 2.3.1.15 | - | -
isoheptadecanoyl-1-acylglycerol-3-phosphate O-acyltransferase | fa11coa + 1-isoheptadecanoyl-sn-glycerol 3-phosphate -> CoA + 1,2-diisoheptadecanoyl-sn-glycerol 3-phosphate | cytosol | 2.3.1.51 | - | -
anteisoheptadecanoyl-glycerol-3-phosphate O-acyltransferase | Glycerol-3-phosphate + fa12coa -> CoA + 1-anteisoheptadecanoyl-sn-glycerol 3-phosphate | cytosol | 2.3.1.15 | - | -
anteisoheptadecanoyl-1-acylglycerol-3-phosphate O-acyltransferase | fa12coa + 1-anteisoheptadecanoyl-sn-glycerol 3-phosphate -> CoA + 1,2-dianteisoheptadecanoyl-sn-glycerol 3-phosphate | cytosol | 2.3.1.51 | - | -
isotetradecanoyl-glycerol-3-phosphate O-acyltransferase | Glycerol-3-phosphate + fa1coa -> CoA + 1-isotetradecanoyl-sn-glycerol 3-phosphate | cytosol | 2.3.1.15 | - | -
isotetradecanoyl-1-acylglycerol-3-phosphate O-acyltransferase | fa1coa + 1-isotetradecanoyl-sn-glycerol 3-phosphate -> CoA + 1,2-diisotetradecanoyl-sn-glycerol 3-phosphate | cytosol | 2.3.1.51 | - | -
isopentadecanoyl-glycerol-3-phosphate O-acyltransferase | Glycerol-3-phosphate + fa3coa -> CoA + 1-isopentadecanoyl-sn-glycerol 3-phosphate | cytosol | 2.3.1.15 | - | -
isopentadecanoyl-1-acylglycerol-3-phosphate O-acyltransferase | fa3coa + 1-isopentadecanoyl-sn-glycerol 3-phosphate -> CoA + 1,2-diisopentadecanoyl-sn-glycerol 3-phosphate | cytosol | 2.3.1.51 | - | -
anteisopentadecanoyl-glycerol-3-phosphate O-acyltransferase | Glycerol-3-phosphate + fa4coa -> CoA + 1-anteisopentadecanoyl-sn-glycerol 3-phosphate | cytosol | 2.3.1.15 | - | -
anteisopentadecanoyl-1-acylglycerol-3-phosphate O-acyltransferase | fa4coa + 1-anteisopentadecanoyl-sn-glycerol 3-phosphate -> CoA + 1,2-dianteisopentadecanoyl-sn-glycerol 3-phosphate | cytosol | 2.3.1.51 | - | -
isohexadecanoyl-glycerol-3-phosphate O-acyltransferase | Glycerol-3-phosphate + fa6coa -> CoA + 1-isohexadecanoyl-sn-glycerol 3-phosphate | cytosol | 2.3.1.15 | - | -
isohexadecanoyl-1-acylglycerol-3-phosphate O-acyltransferase | fa6coa + 1-isohexadecanoyl-sn-glycerol 3-phosphate -> CoA + 1,2-diisohexadecanoyl-sn-glycerol 3-phosphate | cytosol | 2.3.1.51 | - | -
Glycerone phosphate phosphohydrolase (alkaline optimum) | H2O + Glycerone-phosphate -> Phosphate + H+ + Glycerone | cytosol | 3.1.3.1 | - | -
2-Methylpropanoyl-CoA CoA-carbonylmutase | Isobutyryl-CoA <-> Butyryl-CoA | cytosol | 5.4.99.13 | - | -
sn-Glycero-3-phospho-1-inositol glycerophosphohydrolase | H2O + sn-glycero-3-Phospho-1-inositol -> Glycerol-3-phosphate + L-Inositol | cytosol | 3.1.4.44, 3.1.4.46 | - | -
Phenol sulfate sulfohydrolase | H2O + Arylsulfate -> Sulfate + H+ + Phenol | cytosol | 3.1.6.1 | - | -
Sulfate adenyltransferase | H2O + ATP + GTP + Sulfate -> Phosphate + PPi + GDP + APS | cytosol | 2.7.7.4 | - | -
S-(5-deoxy-D-ribos-5-yl)-L-homocysteine homocysteine-lyase | H2O + S-Ribosylhomocysteine -> D-Ribose + Homocysteine | cytosol | 4.4.1.21 | - | -
citrate hydro-lyase | Citrate <-> Isocitrate | cytosol | 4.2.1.3 | - | -
Cellobiose 2-epimerase | CELB <-> D-Glucosyl-D-mannose | cytosol | 5.1.3.11 | - | -
alpha-D-Glucosiduronate glucuronohydrolase | H2O + alpha-D-Glucuronoside -> Alcohol + Glucuronate | cytosol | 3.2.1.139 | - | -
Lactose 6-phosphate galactohydrolase | H2O + Lactose-6-phosphate -> Phosphate + H+ + LACT | cytosol | 3.2.1.23 | - | -
Lactose galactohydrolase | H2O + LACT -> D-Glucose + Galactose | cytosol | 3.2.1.108, 3.2.1.23 | - | -
aldose-1-epimerase | beta D-Galactose <-> Galactose | cytosol | 5.1.3.3 | - | -
butanoate:NAD+ delta2-oxidoreductase | NADH + H+ + 2-Butenoate -> NAD + Butyrate | cytosol | 1.3.1.31 | - | -
N-Acyl-O-acetylneuraminate O-acetylesterase | H2O + N-Acetyl-O-acetylneuraminate -> Acetate + H+ + Neu5Ac | cytosol | 3.1.1.53 | - | -
N-Sulfo-D-glucosamine sulfohydrolase | H2O + N-Sulfo-D-glucosamine -> Sulfate + GLUM | cytosol | 3.10.1.1 | - | -
Pyrimidine-5'-nucleotide phosphoribo(deoxyribo)hydrolase | H2O + Pyrimidine 5'-nucleotide -> 3 H+ + ribose-5-phosphate + Pyrimidine | cytosol | 3.2.2.10 | - | -
ATP:streptomycin 3''-adenylyltransferase | ATP + Streptomycin -> PPi + 3''-Adenylylstreptomycin | cytosol | 2.7.7.47 | - | -
Purine nucleoside:orthophosphate ribosyltransferase | Phosphate + H+ + Nebularine <-> Purine + Ribose 1-phosphate | cytosol | 2.4.2.1 | - | -
Shikimate:NADP+ 5-oxidoreductase | NADPH + H+ + 5-Dehydroshikimate -> NADP + Shikimate | cytosol | 1.1.1.25 | - | -
NG,NG-Dimethyl-L-arginine dimethylamidohydrolase | H2O + NG,NG-Dimethyl-L-arginine -> Citrulline + (CH3)2NH | cytosol | 3.5.3.18 | - | -
D-O-Phosphoserine phosphohydrolase | H2O + D-O-Phosphoserine -> Phosphate + H+ + D-Serine | cytosol | 3.1.3.3 | - | -
2-Propyn-1-al:NAD+ oxidoreductase | H2O + NAD + 2-Propyn-1-al -> NADH + 2 H+ + Propynoate | cytosol | 1.2.1.3 | - | -
dTDPglucose 4-epimerase | dTDPglucose <-> dTDP-galactose | cytosol | 5.1.3.2 | - | -
2-Acetolactate methylmutase | 2-Oxo-3-hydroxyisovalerate -> ALCTT | cytosol | 5.4.99.3, 1.1.1.86 | - | -
3'-Ribonucleotide phosphohydrolase | H2O + 3'-Ribonucleotide -> Phosphate + H+ + Ribonucleoside | cytosol | 3.1.3.6 | - | -
Nucleoside-2',3'-cyclic-phosphate 3'-nucleotidohydrolase | H2O + 2',3'-Cyclic nucleotide -> Nucleoside 3'-phosphate | cytosol | 3.1.4.16 | - | -
Galactosylglycerol galactohydrolase | H2O + Galactosylglycerol -> Glycerol + Galactose | cytosol | 3.2.1.23 | - | -
(S,S)-Butane-2,3-diol:NAD+ oxidoreductase | NAD + (S,S)-2,3-Butanediol <-> NADH + H+ + (S)-Acetoin | cytosol | 1.1.1.76 | - | -
Digalactosylceramide galactohydrolase | H2O + Digalactosylceramide -> Galactose + Cerebroside | cytosol | 3.2.1.22 | - | -
L-Glutaminyl-peptide gamma-gluramyltransferase (cyclizing) | H+ + L-Glutaminyl-peptide -> NH3 + 5-Oxoprolyl-peptide | cytosol | 2.3.2.5 | - | -
N-Acetylmuramoyl-Ala amidohydrolase | H2O + N-Acetylmuramoyl-Ala <-> L-Alanine + N-Acetyl-D-muramoate | cytosol | 3.5.1.28 | - | -
N-Acetylmuramoyl-Ala amidohydrolase | H2O + N-Acetylmuramoyl-Ala <-> L-Alanine + N-Acetylmuramate | cytosol | 3.5.1.28 | - | -
O-Succinylbenzoyl-CoA 1,4-dihydroxy-2-naphthoate-lyase | Succinylbenzoyl-CoA -> CoA + 1-4-Dihydroxy-2-naphthoate | cytosol | 4.1.3.36 | - | -
Trihexosylceramide N-acetylhexosaminohydrolase | H2O + Globoside -> N-Acetyl-D-chondrosamine + Trihexosylceramide | cytosol | 3.2.1.52 | - | -
3-Phospho-D-erythronate hydro-lyase | 3-Phospho-D-erythronate <-> H2O + Phosphoenol-4-deoxy-3-tetrulosonate | cytosol | 4.2.1.11 | - | -
(S)-4-Amino-5-oxopentanoate:NADP+ 5-oxidoreductase | NADP + Phosphate + L-Glutamate1-semialdehyde <-> NADPH + L-Glutamyl 1-phosphate | cytosol | 1.2.1.41 | - | -
Androstan-3alpha,17beta-diol:NAD+ oxidoreductase | NADH + H+ + Androstanolone -> NAD + Androstan-3alpha,17beta-diol | cytosol | 1.1.1.53 | - | -
ATP:L-methione S-adenosyltransferase | H2O + ATP + Selenomethionine <-> Phosphate + PPi + Se-Adenosylselenomethionine | cytosol | 2.5.1.6 | - | -
dTDP-6-deoxy-L-mannose:NADP+ 4-oxidoreductase | NADPH + H+ + GDP-4-oxo-L-rhamnose -> NADP + GDP-L-rhamnose | cytosol | 1.1.1.133 | - | -
rxn03282 | NAD + 5beta-Cholestane-3alpha,7alpha,26-triol <-> NADH + H+ + 3alpha,7alpha-Dihydroxy-5beta-cholestan-26-al | cytosol | 1.1.1.1 | - | -
3alpha,7alpha-Dihydroxy-5beta-cholestan-26-al:NAD+ oxidoreductase | H2O + NAD + 3alpha,7alpha-Dihydroxy-5beta-cholestan-26-al -> NADH + 2 H+ + 3alpha,7alpha-Dihydroxy-5beta-cholestanate | cytosol | 1.2.1.3 | - | -
ATP:adenylylsulfate 3'-phosphotransferase | ATP + Adenylylselenate <-> ADP + H+ + 3'-Phosphoadenylylselenate | cytosol | 2.7.1.25 | - | -
Selenocystathionine Lysteine-lyase (deaminating) | H2O + Selenocystathionine <-> NH3 + 2-Oxobutyrate + Selenocysteine | cytosol | 4.4.1.1 | - | -
L-Serine hydro-lyase (adding homocysteine) | H2O + Selenocystathionine -> L-Serine + Selenohomocysteine | cytosol | 4.2.1.22 | - | -
Phosphatidylserine syntase (Ecoli) | L-Serine + CDP-diacylglycerol -> CMP + phosphatidylserine (Ecoli) | cytosol | 2.7.8.8 | - | -
Phosphatidylserine decarboxylase (Ecoli) | H+ + phosphatidylserine (Ecoli) -> CO2 + Phosphatidylethanolamine (Ecoli) | cytosol | 4.1.1.65 | - | -
Undecaprenyl-diphospho-N-acetylmuramoyl-(N-acetylglucosamine)- | ATP + NH3 + Undecaprenyl-diphospho-N-acetylmuramoyl--N-acetylglucosamine-L-ala-D-glu-meso-2-6-diaminopimeloyl-D-ala-D-ala -> ADP + Phosphate + H+ + Undecaprenyl-diphospho-N-acetylmuramoyl-(N-acetylglucosamine)-L-alanyl-D-glutaminyl-meso-2,6-diaminopimeloyl-D-alanyl-D-alanine | cytosol | 6.3.1.2 | - | -
Gal-beta1->3GalNAc-beta1->4Gal-beta1->4Glc-beta1->1'Cer | H2O + GA1 -> Galactose + GA2 | cytosol | 3.2.1.23 | - | -
beta-D-Galactosyl-1,4-beta-D-glucosylceramide | H2O + GA2 -> N-Acetyl-D-chondrosamine + LacCer | cytosol | 3.2.1.52 | - | -
Acylneuraminyl hydrolase | H2O + GQ1 -> Neu5Ac + GT1b | cytosol | 3.2.1.18 | - | -
rxn03467 | H2O + GT1b -> Neu5Ac + GD1b | cytosol | 3.2.1.18 | - | -
rxn03548 | trans-3-Chloro-2-propene-1-ol -> 2 H+ + 3-Chloroallyl aldehyde | cytosol | 1.1.1.1 | - | -
ADPglucose:sn-glycerol-3-phosphate 2-beta-D-glucosyltransferase | H2O + 3-Chloroallyl aldehyde -> 3 H+ + cis-3-Chloroacrylic acid | cytosol | 1.2.1.3 | - | -
rxn03549 | cis-3-Chloro-2-propene-1-ol -> 2 H+ + 3-Chloroallyl aldehyde | cytosol | 1.1.1.1 | - | -
trans-hexaprenyltranstransferase | Isopentenyldiphosphate + all-trans-Hexaprenyl diphosphate -> PPi + all-trans-Heptaprenyl diphosphate | cytosol | 2.5.1.30 | - | -
rxn12008 | Isopentenyldiphosphate + all-trans-Heptaprenyl diphosphate -> PPi + Farnesylfarnesylgeraniol | cytosol | 2.5.1.- | - | -